Path2Models BMID000000141548: Lysine degradation
Organism: Mycobacterium smegmatis (strain ATCC 700084 / mc(2)155)
10 reactions and 59 genes.
The model assigns no subsystems; reactions are grouped by the KEGG pathway of their KEGG reaction, so a group may be only a fragment of its pathway. Arrows are two-way because the pipeline did not curate directions.

1. (S)-3-Hydroxybutanoyl-CoA hydro-lyase, EC 4.2.1.-, 4.2.1.116, 4.2.1.17, 4.2.1.55
   H2O + crotonoyl-CoA(4-) ⇌ (S)-3-hydroxybutanoyl-CoA(4-)  (intracellular)
   Genes: MSMEG_1048 or MSMEG_1331 or MSMEG_1388 or MSMEG_1390 or MSMEG_2227 or MSMEG_2328 or MSMEG_2641 or MSMEG_3139 or MSMEG_4709 or MSMEG_5185 or MSMEG_5276 or MSMEG_5277 or MSMEG_5495 or MSMEG_5639 or MSMEG_5720 or MSMEG_5886 or MSMEG_5915 or MSMEG_6001 or MSMEG_6353 or MSMEG_4119

2. (S)-3-Hydroxybutanoyl-CoA:NAD+ oxidoreductase, EC 1.1.1.157, 1.1.1.211, 1.1.1.35
   H(+) + NADH(2-) + acetoacetyl-CoA(4-) ⇌ (S)-3-hydroxybutanoyl-CoA(4-) + NAD(+)  (intracellular)
   Genes: MSMEG_5720 or MSMEG_0912 or MSMEG_4110 or MSMEG_4115 or MSMEG_4116

3. N6-(L-1,3-Dicarboxypropyl)-L-lysine:NAD+ oxidoreductase (L-lysine-forming), EC 1.5.1.7
   H2O + L-saccharopine + NAD(+) ⇌ H(+) + NADH(2-) + 2-oxoglutarate + L-lysinium(1+)  (intracellular)
   Genes: MSMEG_4632 or MSMEG_6311

4. N6-(L-1,3-Dicarboxypropyl)-L-lysine:NADP+ oxidoreductase (L-lysine-forming), EC 1.5.1.7, 1.5.1.8
   H2O + L-saccharopine + NADP(+) ⇌ H(+) + 2-oxoglutarate + NADPH + L-lysinium(1+)  (intracellular)
   Genes: MSMEG_4632 or MSMEG_6311

5. 4-Trimethylammoniobutanal:NAD+ 1-oxidoreductase, EC 1.2.1.3, 1.2.1.47
   H2O + NAD(+) + 4-trimethylammoniobutanal ⇌ 2 H(+) + NADH(2-) + 4-(trimethylammonio)butanoate  (intracellular)
   Genes: MSMEG_0455 or MSMEG_0900 or MSMEG_1158 or MSMEG_1461 or MSMEG_1543 or MSMEG_1762 or MSMEG_2597 or MSMEG_5859 or MSMEG_6297 or MSMEG_6687

6. Butanoyl-CoA:(acceptor) 2,3-oxidoreductase, EC 1.3.1.44, 1.3.8.1, 1.3.99.2
   H(+) + NADH(2-) + crotonoyl-CoA(4-) ⇌ butanoyl-CoA + NAD(+)  (intracellular)
   Genes: MSMEG_0102 or MSMEG_2080 or MSMEG_4474 or MSMEG_4826 or MSMEG_4832 or MSMEG_5491

7. Acetyl-CoA:acetyl-CoA C-acetyltransferase, EC 2.3.1.16, 2.3.1.9
   CoA + acetoacetyl-CoA(4-) ⇌ 2 acetyl-CoA(4-)  (intracellular)
   Genes: MSMEG_0373 or MSMEG_2224 or MSMEG_3608 or MSMEG_4920 or MSMEG_5273 or MSMEG_5608 or MSMEG_5721 or MSMEG_5923 or MSMEG_5996 or MSMEG_6008

8. R04313, EC 3.4.-.-
   2 H2O + Protein N6,N6,N6-trimethyl-L-lysine ⇌ N(6),N(6),N(6)-trimethyl-L-lysine + 2 protein polypeptide chain  (intracellular)
   Genes: MSMEG_0302 or MSMEG_4853 or MSMEG_4854

9. Glutaryl-CoA:(acceptor) 2,3-oxidoreductase (decarboxylating), EC 1.3.8.6, 1.3.99.7
   CO(2) + crotonoyl-CoA(4-) + a reduced electron-transfer flavoprotein ⇌ Electron-transferring flavoprotein + glutaryl-CoA(5-)  (intracellular)
   Genes: MSMEG_2466 or MSMEG_5267 or MSMEG_6686

10. Glutaryl-CoA:dihydrolipoamide S-succinyltransferase, EC 2.3.1.61
   dihydrolipoylprotein + glutaryl-CoA(5-) ⇌ CoA + [Dihydrolipoyllysine-residue succinyltransferase] S-glutaryldihydrolipoyllysine  (intracellular)
   Genes: MSMEG_4283

Genes: MSMEG_5720, MSMEG_0912, MSMEG_4110, MSMEG_4115, MSMEG_4116, MSMEG_1048, MSMEG_1331, MSMEG_1388, MSMEG_1390, MSMEG_2227, MSMEG_2328, MSMEG_2641, MSMEG_3139, MSMEG_4709, MSMEG_5185, MSMEG_5276, MSMEG_5277, MSMEG_5495, MSMEG_5639, MSMEG_5886, MSMEG_5915, MSMEG_6001, MSMEG_6353, MSMEG_4119, MSMEG_0373, MSMEG_2224, MSMEG_3608, MSMEG_4920, MSMEG_5273, MSMEG_5608, MSMEG_5721, MSMEG_5923, MSMEG_5996, MSMEG_6008, MSMEG_4632, MSMEG_6311, MSMEG_0302, MSMEG_4853, MSMEG_4854, MSMEG_2466, MSMEG_5267, MSMEG_6686, MSMEG_0455, MSMEG_0900, MSMEG_1158, MSMEG_1461, MSMEG_1543, MSMEG_1762, MSMEG_2597, MSMEG_5859, MSMEG_6297, MSMEG_6687, MSMEG_4283, MSMEG_0102, MSMEG_2080, MSMEG_4474, MSMEG_4826, MSMEG_4832, MSMEG_5491